One subsystem of Path2Models BMID000000141708, a genome-scale metabolic model of Thermincola potens (strain JR): 54 reactions and 71 genes.
The model assigns no subsystems; reactions are grouped by the KEGG pathway of their KEGG reaction, so a group may be only a fragment of its pathway. Arrows are two-way because the pipeline did not curate directions.

reaction | equation | compartment | EC | gene rule | PMID
porphobilinogen:(4-[2-carboxyethyl]-3-[carboxymethyl]pyrrol-2-yl)methyltransferase (hydrolysing) | H2O + 4 porphobilinogen(1-) <=> 4 NH4(+) + preuroporphyrinogen(8-) | intracellular | 2.5.1.61, 4.2.1.24, 4.3.1.8 | TherJR_1135 | -
Hydroxymethylbilane hydro-lyase(cyclizing) | H2O + uroporphyrinogen III(8-) <=> preuroporphyrinogen(8-) | intracellular | 4.2.1.75 | TherJR_1136 | -
5-aminolevulinate hydro-lyase (adding 5-aminolevulinate and cyclizing; porphobilinogen-forming) | H(+) + 2 H2O + porphobilinogen(1-) <=> 2 5-aminolevulinate | intracellular | 4.2.1.24 | TherJR_1138 or MetaCyc_GHIM_1174_MONOMER | -
(S)-4-Amino-5-oxopentanoate 4,5-aminomutase | 5-aminolevulinate <=> (S)-4-amino-5-oxopentanoic acid zwitterion | intracellular | 5.4.3.8 | TherJR_1142 or MetaCyc_GHIM_1178_MONOMER | -
L-glutamate-semialdehyde: NADP+ oxidoreductase(L-glutamyl-tRNA(Glu)-forming) | H(+) + NADPH + L-glutamyl-tRNA(Glu) <=> (S)-4-amino-5-oxopentanoic acid zwitterion + NADP(+) + tRNA(Glu) | intracellular | 1.2.1.70 | TherJR_1134 or MetaCyc_GHIM_1170_MONOMER | -
R05812 | H(+) + cobalt-precorrin-6A + NADPH <=> NADP(+) + cobalt-dihydro-precorrin 6 | intracellular | 1.3.1.54 | TherJR_1266 or TherJR_1564 | -
R07774 | CO(2) + S-adenosyl-L-homocysteine + cobalt-precorrin-7 <=> S-adenosyl-L-methionine + cobalt-dihydro-precorrin 6 | intracellular | 2.1.1.- | TherJR_1570 | -
coproporphyrinogen-III:S-adenosyl-L-methionine oxidoreductase(decarboxylating) | 2 CO(2) + 2 5'-deoxyadenosine + protoporphyrinogen(2-) + 2 L-methionine zwitterion <=> 2 S-adenosyl-L-methionine + coproporphyrinogen III(4-) | intracellular | 1.3.99.22 | TherJR_1926 or TherJR_2454 or MetaCyc_GHIM_1969_MONOMER or MetaCyc_GHIM_2507_MONOMER | -
S-adenosyl-L-methionine:uroporphyrin-III C-methyltransferase | H(+) + 2 S-adenosyl-L-homocysteine + dihydrosirohydrochlorin <=> 2 S-adenosyl-L-methionine + uroporphyrinogen III(8-) | intracellular | 2.1.1.107 | TherJR_1136 | -
S-adenosyl-L-methionine:cobalt-factor-II C20-methyltransferase | H(+) + S-adenosyl-L-homocysteine + cobalt-factor III <=> S-adenosyl-L-methionine + cobalt-sirohydrochlorin | intracellular | 2.1.1.151 | TherJR_1568 or MetaCyc_GHIM_1609_MONOMER | -
R05809 | S-adenosyl-L-homocysteine + cobalt-precorrin 4 <=> S-adenosyl-L-methionine + cobalt-precorrin 3 | intracellular | 2.1.1.131 | TherJR_1565 | -
cobalt-precorrin-4 methyltransferase | H(+) + S-adenosyl-L-homocysteine + cobalt-precorrin 5 <=> S-adenosyl-L-methionine + cobalt-precorrin 4 | intracellular | 2.1.1.133 | TherJR_1567 | -
S-adenosyl-L-methionine:precorrin-7 C15-methyltransferase (C-12-decarboxylating) | H(+) + S-adenosyl-L-homocysteine + cobalt-precorrin-8X <=> S-adenosyl-L-methionine + cobalt-precorrin-7 | intracellular | 2.1.1.196 | TherJR_1569 | -
S-adenosyl-L-methionine:precorrin-4 C20-methyltransferase | H(+) + precorrin-3A(7-) + S-adenosyl-L-homocysteine <=> S-adenosyl-L-methionine + dihydrosirohydrochlorin | intracellular | 2.1.1.130 | TherJR_1568 | -
S-adenosyl-L-methionine:precorrin-3B C17-methyltransferase | 2 H(+) + precorrin-4(8-) + S-adenosyl-L-homocysteine <=> precorrin-3B(7-) + S-adenosyl-L-methionine | intracellular | 2.1.1.131 | TherJR_1565 | -
S-adenosyl-L-methionine:precorrin-4 C11 methyltransferase | H(+) + precorrin-5(8-) + S-adenosyl-L-homocysteine <=> precorrin-4(8-) + S-adenosyl-L-methionine | intracellular | 2.1.1.133 | TherJR_1567 or MetaCyc_GHIM_1608_MONOMER | -
S-adenosyl-L-methionine:cobalt-precorrin-5B (C1)-methyltransferase | 2 H(+) + S-adenosyl-L-homocysteine + cobalt-precorrin-6A <=> S-adenosyl-L-methionine + Cobalt-precorrin 5B | intracellular | 2.1.1.195 | TherJR_1571 | -
cobalt-precorrin 5A acylhydrolase | H(+) + acetaldehyde + Cobalt-precorrin 5B <=> 2 H(+) + H2O + cobalt-precorrin 5 | intracellular | 3.7.1.12 | TherJR_1566 | -
S-Adenosyl-L-methionine:1-precorrin-6Y C5,15-methyltransferase (C-12-decarboxylating) | 2 H(+) + CO(2) + precorrin-8X(7-) + 2 S-adenosyl-L-homocysteine <=> 2 S-adenosyl-L-methionine + precorrin-6B | intracellular | 2.1.1.132 | MetaCyc_GHIM_1610_MONOMER or MetaCyc_GHIM_1611_MONOMER | -
precorrin-6Y:NADP+ oxidoreductase | H(+) + H(+) + precorrin-6A + NADPH <=> NADP(+) + precorrin-6B | intracellular | 1.3.1.54 | TherJR_1266 or TherJR_1564 | -
magnesium-protoporphyrin-IX 13-monomethyl ester,NADPH:oxygen oxidoreductase (hydroxylating) | H2O + NADP(+) + 131-hydroxy-magnesium-protoporphyrin IX 13-monomethyl ester <=> H(+) + dioxygen + NADPH + magnesium-protoporphyrin IX 13-monomethyl ester | intracellular | 1.14.13.81 | TherJR_2857 | -
R06268 | H2O + an oxidized electron acceptor + magnesium-protoporphyrin IX 13-monomethyl ester <=> AH2 + 131-hydroxy-magnesium-protoporphyrin IX 13-monomethyl ester | intracellular | - | TherJR_2857 | -
R06270 | AH2 + divinyl protochlorophyllide a <=> an oxidized electron acceptor + 131-oxo-magnesium-protoporphyrin IX 13-monomethyl ester | intracellular | - | TherJR_2857 | -
R06269 | AH2 + 131-oxo-magnesium-protoporphyrin IX 13-monomethyl ester <=> an oxidized electron acceptor + 131-hydroxy-magnesium-protoporphyrin IX 13-monomethyl ester | intracellular | - | TherJR_2857 | -
magnesium-protoporphyrin-IX 13-monomethyl ester,NADPH:oxygen oxidoreductase (hydroxylating) | 2 H2O + NADP(+) + 131-oxo-magnesium-protoporphyrin IX 13-monomethyl ester <=> H(+) + dioxygen + NADPH + 131-hydroxy-magnesium-protoporphyrin IX 13-monomethyl ester | intracellular | 1.14.13.81 | TherJR_2857 | -
Coproporphyrinogen:oxygen oxidoreductase(decarboxylating) | 2 H(+) + dioxygen + coproporphyrinogen III(4-) <=> 2 CO(2) + 2 H2O + protoporphyrinogen(2-) | intracellular | 1.3.3.3 | TherJR_1926 or TherJR_2454 | -
L-threonine-O-3-phosphate carboxy-lyase | H(+) + O-phosphonato-L-threonine(2-) <=> CO(2) + (R)-1-ammoniopropan-2-yl phosphate(1-) | intracellular | 4.1.1.81 | TherJR_1312 or MetaCyc_GHIM_1353_MONOMER | -
adenosylcobyric acid:(R)-1-aminopropan-2-yl phosphate ligase | H(+) + ADP + adenosylcobinamide phosphate(1-) + phosphate <=> (R)-1-ammoniopropan-2-yl phosphate(1-) + ATP + adenosylcobyrate | intracellular | 6.3.1.10 | TherJR_1308 or MetaCyc_GHIM_1349_MONOMER | -
R05225 | 4 H(+) + 4 ADP + adenosylcobyrate + 4 L-glutamate + 4 phosphate <=> adenosylcob(III)yrinate a,c-diamide + 4 H2O + 4 ATP + 4 L-glutamine zwitterion | intracellular | 6.3.5.10 | TherJR_1307 or MetaCyc_GHIM_1348_MONOMER | -
ATP:cob(I)yrinic acid-a,c-diamide Cobeta-adenosyltransferase | H(+) + ATP + Cob(I)yrinate a,c diamide <=> adenosylcob(III)yrinate a,c-diamide + triphosphate(4-) | intracellular | 2.5.1.17 | TherJR_1310 | -
ATP:cobinamide Cobeta-adenosyltransferase | H(+) + cob(I)inamide + ATP <=> triphosphate(4-) + adenosylcobinamide | intracellular | 2.5.1.17 | TherJR_1310 or MetaCyc_GHIM_654_MONOMER or MetaCyc_GHIM_45_MONOMER or MetaCyc_GHIM_1351_MONOMER | -
R05221 | H(+) + ADP + adenosylcobinamide phosphate(1-) <=> ATP + adenosylcobinamide | intracellular | 2.7.1.156 | TherJR_1306 | -
R06558 | H(+) + GTP + adenosylcobinamide <=> H(+) + GDP(2-) + adenosylcobinamide phosphate(1-) | intracellular | 2.7.1.156 | TherJR_1306 | -
R05222 | H(+) + GTP + adenosylcobinamide phosphate(1-) <=> diphosphate(3-) + adenosylcobinamide-GDP | intracellular | 2.7.7.62 | TherJR_1306 or MetaCyc_GHIM_1347_MONOMER | -
R05223 | H(+) + GMP(3-) + adenosylcobalamin <=> adenosylcobinamide-GDP + alpha-ribazole | intracellular | 2.7.8.26 | TherJR_0528 or TherJR_0549 or MetaCyc_GHIM_553_MONOMER or MetaCyc_GHIM_574_MONOMER | -
R04594 | alpha-ribazole + phosphate <=> alpha-ribazole 5'-phosphate(2-) + H2O | intracellular | 3.1.3.73 | TherJR_1313 or MetaCyc_GHIM_1354_MONOMER | -
Nicotinate-nucleotide:dimethylbenzimidazole phospho-D-ribosyltransferase | H(+) + alpha-ribazole 5'-phosphate(2-) + nicotinate <=> 5,6-dimethylbenzimidazole + nicotinate beta-D-ribonucleotide | intracellular | 2.4.2.21 | TherJR_0548 or TherJR_2065 or MetaCyc_GHIM_573_MONOMER or MetaCyc_GHIM_2109_MONOMER | -
L-glutamate:tRNA(Glu) ligase (AMP-forming) | ATP + L-glutamate + tRNA(Glu) <=> diphosphate(3-) + AMP + L-glutamyl-tRNA(Glu) | intracellular | 6.1.1.17, 6.1.1.24 | TherJR_0268 or MetaCyc_GHIM_288_MONOMER | -
adenosylcobyric acid:(R)-1-aminopropan-2-ol ligase (ADP-forming) | H(+) + adenosylcobinamide + ADP + phosphate <=> (2R)-2-hydroxypropylammonium + ATP + adenosylcobyrate | intracellular | 6.3.1.10 | TherJR_1308 | -
adenosylcobinamide amidohydrolase | H2O + adenosylcobinamide <=> (2R)-2-hydroxypropylammonium + adenosylcobyrate | intracellular | 3.5.1.90 | TherJR_1308 | -
ATP:cob(I)alamin Co-beta-adenosyltransferase | H(+) + ATP + cob(I)alamin <=> triphosphate(4-) + adenosylcobalamin | intracellular | 2.5.1.17 | TherJR_0038 or MetaCyc_GHIM_654_MONOMER or MetaCyc_GHIM_45_MONOMER or MetaCyc_GHIM_1351_MONOMER | -
R05224 | 2 H2O + 2 ATP + 2 L-glutamine zwitterion + hydrogenobyrinate <=> 2 H(+) + 2 ADP + 2 L-glutamate + 2 phosphate + hydrogenobyrinate a,c-diamide | intracellular | 6.3.5.9 | TherJR_1309 or MetaCyc_GHIM_1196_MONOMER or MetaCyc_GHIM_1350_MONOMER or MetaCyc_GHIM_1561_MONOMER or MetaCyc_GHIM_2252_MONOMER or MetaCyc_GHIM_3024_MONOMER or MetaCyc_GHIM_3075_MONOMER | -
cobyrinate:L-glutamine amido-ligase (ADP-forming) | 2 H(+) + 2 ADP + 2 L-glutamate + 2 phosphate + cob(II)yrinic acid a,c diamide(4-) <=> cob(II)yrinate(6-) + 2 H2O + 2 ATP + 2 L-glutamine zwitterion | intracellular | 6.3.5.11 | TherJR_1309 | -
R05814 | cob(II)yrinate(6-) <=> cobalt-precorrin-8X | intracellular | 5.4.1.2 | TherJR_1562 | -
hydrogenobyrinic-acid-a,c-diamide:cobalt cobalt-ligase (ADP-forming) | H2O + ATP + Co(2+) + hydrogenobyrinate a,c-diamide <=> 3 H(+) + ADP + phosphate + cob(II)yrinic acid a,c diamide(4-) | intracellular | 6.6.1.2 | TherJR_1254 | -
Uroporphyrinogen-III carboxy-lyase | 4 H(+) + uroporphyrinogen III(8-) <=> 4 CO(2) + coproporphyrinogen III(4-) | intracellular | 4.1.1.37 | MetaCyc_GHIM_495_MONOMER | -
magnesium-protoporphyrin-IX 13-monomethyl ester,NADPH:oxygen oxidoreductase (hydroxylating) | 2 H2O + NADP(+) + divinyl protochlorophyllide a <=> H(+) + dioxygen + NADPH + 131-oxo-magnesium-protoporphyrin IX 13-monomethyl ester | intracellular | 1.14.13.81 | TherJR_2857 | -
Bilirubin:oxygen oxidoreductase | 2 H2O + 2 biliverdin(2-) <=> dioxygen + 2 bilirubin(2-) | intracellular | 1.3.3.5 | MetaCyc_GHIM_975_MONOMER | -
S-Adenosyl-L-methionine:uroporphyrin-III C-methyltransferase | H(+) + NADH(2-) + sirohydrochlorin <=> NAD(+) + dihydrosirohydrochlorin | intracellular | 1.3.1.76, 2.1.1.107 | TherJR_1133 | -
S-Adenosyl-L-methionine:uroporphyrin-III C-methyltransferase | H(+) + 2 H(+) + siroheme <=> Fe(2+) + sirohydrochlorin | intracellular | 4.99.1.4 | TherJR_1133 or MetaCyc_GHIM_1169_MONOMER | -
protoheme ferro-lyase (protoporphyrin-forming) | 2 H(+) + heme b <=> Fe(2+) + Protoporphyrin | intracellular | 4.99.1.1 | - | -
Magnesium-protoporphyrin IX chelatase | H2O + ATP + Mg(2+) + Protoporphyrin <=> 3 H(+) + ADP + phosphate + Mg-protoporphyrin | intracellular | 6.6.1.1 | TherJR_0222 or TherJR_0223 or MetaCyc_GHIM_2070_MONOMER or MetaCyc_GHIM_237_MONOMER or MetaCyc_GHIM_1295_MONOMER | -
Precorrin 8X 11,12-methylmutase | H(+) + precorrin-8X(7-) <=> hydrogenobyrinate | intracellular | 5.4.1.2 | TherJR_1562 or MetaCyc_GHIM_1603_MONOMER | -
ATP:L-threonine O-phosphotransferase | H(+) + O-phosphonato-L-threonine(2-) + ADP <=> L-threonine zwitterion + ATP | intracellular | 2.7.1.177 | TherJR_1311 | -

Genes: TherJR_1926, TherJR_2454, MetaCyc_GHIM_1969_MONOMER, MetaCyc_GHIM_2507_MONOMER, TherJR_2857, TherJR_0222, TherJR_0223, MetaCyc_GHIM_2070_MONOMER, MetaCyc_GHIM_237_MONOMER, MetaCyc_GHIM_1295_MONOMER, TherJR_1136, TherJR_1135, TherJR_1138, MetaCyc_GHIM_1174_MONOMER, TherJR_1142, MetaCyc_GHIM_1178_MONOMER, TherJR_1134, MetaCyc_GHIM_1170_MONOMER, TherJR_1133, MetaCyc_GHIM_1169_MONOMER, TherJR_1568, MetaCyc_GHIM_1609_MONOMER, TherJR_1565, TherJR_1567, TherJR_1266, TherJR_1564, TherJR_1570, TherJR_1569, MetaCyc_GHIM_1608_MONOMER, TherJR_1562, MetaCyc_GHIM_1603_MONOMER, TherJR_1309, MetaCyc_GHIM_1196_MONOMER, MetaCyc_GHIM_1350_MONOMER, MetaCyc_GHIM_1561_MONOMER, MetaCyc_GHIM_2252_MONOMER, MetaCyc_GHIM_3024_MONOMER, MetaCyc_GHIM_3075_MONOMER, TherJR_1254, TherJR_1310, TherJR_1307, MetaCyc_GHIM_1348_MONOMER, MetaCyc_GHIM_654_MONOMER, MetaCyc_GHIM_45_MONOMER, MetaCyc_GHIM_1351_MONOMER, TherJR_1306, TherJR_0038, MetaCyc_GHIM_1347_MONOMER, TherJR_1312, MetaCyc_GHIM_1353_MONOMER, TherJR_0528, TherJR_0549, MetaCyc_GHIM_553_MONOMER, MetaCyc_GHIM_574_MONOMER, TherJR_1313, MetaCyc_GHIM_1354_MONOMER, TherJR_0548, TherJR_2065, MetaCyc_GHIM_573_MONOMER, MetaCyc_GHIM_2109_MONOMER, TherJR_1308, MetaCyc_GHIM_1349_MONOMER, TherJR_1566, TherJR_1571, TherJR_1311, TherJR_0268, MetaCyc_GHIM_288_MONOMER, MetaCyc_GHIM_495_MONOMER, MetaCyc_GHIM_975_MONOMER, MetaCyc_GHIM_1610_MONOMER, MetaCyc_GHIM_1611_MONOMER

Subsystem: Porphyrin and chlorophyll metabolism